# De Novo Triacylglycerol Biosynthesis TG(15:0/18:3(6Z,9Z,12Z)/18:0) (SMP0151616)

Organism: Bos taurus
Category: Metabolite Pathway / Metabolic
Propagated by homology from SMP0017330

## Summary
A triglyceride (TG, triacylglycerol, TAG, or triacylglyceride) is an ester derived from glycerol and three fatty acids. Triglycerides are the main constituents of body fat in humans and other animals, as well as vegetable fat. They are also present in the blood to enable the bidirectional transference of adipose fat and blood glucose from the liver, and are a major component of human skin oils. (Wikipedia) De novo biosynthesis of triglycerides is also known as the phosphatidic acid pathway, and it is mainly associated with the liver and adipose tissue. All membrane-localized enzymes are coloured dark green in the image. First, dihydroxyacetone phosphate (or glycerone phosphate) from glycolysis is used by the cytosolic enzyme glycerol-3-phosphate dehydrogenase [NAD(+)] to synthesize sn-glycerol 3-phosphate. Second, the mitochondrial outer membrane enzyme glycerol-3-phosphate acyltransferase esterifies an acyl-group to the sn-1 position of sn-glycerol 3-phosphate to form 1-acyl-sn-glycerol 3-phosphate (lysophosphatidic acid or LPA). The next three steps are localized to the endoplasmic reticulum membrane. The enzyme 1-acyl-sn-glycerol-3-phosphate acyltransferase converts LPA into phosphatidic acid (1,2-diacyl-sn-glycerol 3-phosphate) by esterifying an acyl-group to the sn-2 position of the glycerol backbone. Next, magnesium-dependent phosphatidate phosphatase catalyzes the conversion of phosphatidic acid into diacylglycerol. Last, the enzyme diacylglycerol O-acyltransferase synthesizes triacylglycerol from diacylglycerol and a fatty acyl-CoA.

## Proteins
Glycerol-3-phosphate dehydrogenase [NAD(+)], cytoplasmic (GPD1, Q5EA88)

## Metabolites
Coenzyme A; DG(15:0/18:3(6Z,9Z,12Z)/0:0); Dihydroxyacetone phosphate; Glycerol 3-phosphate; Hydrogen Ion; LysoPA(15:0/0:0); NAD; NADH; PA(15:0/18:3(6Z,9Z,12Z)); Pentadecanoyl-CoA; Phosphate; Stearoyl-CoA; TG(15:0/18:3(6Z,9Z,12Z)/18:0); Water; γ-Linolenoyl-CoA

## Reactions among these elements
1. Dihydroxyacetone phosphate + NADH => Glycerol 3-phosphate + NAD; enzyme: Glycerol-3-phosphate dehydrogenase [NAD(+)], cytoplasmic (GPD1)
2. Pentadecanoyl-CoA + Glycerol 3-phosphate => Coenzyme A + LysoPA(15:0/0:0); enzyme: Glycerol-3-phosphate acyltransferase (GNPAT), glycerol-3-phosphate acyltransferase
3. LysoPA(15:0/0:0) + γ-Linolenoyl-CoA => Coenzyme A + PA(15:0/18:3(6Z,9Z,12Z)); enzyme: 1-Acyl-sn-glycerol-3-phosphate acyltransferase (AGPAT1)
4. PA(15:0/18:3(6Z,9Z,12Z)) + Water => DG(15:0/18:3(6Z,9Z,12Z)/0:0) + Phosphate; enzyme: Phosphatidate phosphatase
5. DG(15:0/18:3(6Z,9Z,12Z)/0:0) + Stearoyl-CoA => TG(15:0/18:3(6Z,9Z,12Z)/18:0) + Coenzyme A; enzyme: Diacylglycerol O-acyltransferase

## References
PMID 16305752, PMID 16276094, PMID 11860120, PMID 19393038, PMID 11827942, PMID 12077321